One subsystem of 2702.498 (emmamglass/bacterialvaginosis_interactions), a genome-scale metabolic model of Gardnerella vaginalis: 4 reactions and 5 genes.
The model file names no subsystems; reactions are grouped by the subsystem or pathway that their identifiers have in BiGG, VMH, KEGG or MetaCyc, so a group may be only a fragment of its pathway.
Gene identifiers with a prefix, such as gur:Gura_3666, appear to be sequence matches in KEGG and can belong to other species.

- 3-Fumarylpyruvate + H2O => Pyruvate + H+ + Fumarate in the cytosol. 3-Fumarylpyruvate Fumarylhydrolase (EC 3.7.1.-, 3.7.1.20, 3.7.1.5), encoded by gur:Gura_3666.
- p-hydroxyphenylpyruvate => 4-Hydroxy-enol-phenylpyruvate in the cytosol. 3-(4-Hydroxyphenyl)pyruvate keto-enol-isomerase (EC 5.3.2.1), encoded by tsh:Tsac_1471 or pmf:P9303_17651.
- L-Dopa + O2 => 4-(L-Alanin-3-yl)-2-hydroxy-cis,cis-muconate 6-semialdehyde + H+ in the cytosol. 3,4-Dihydroxy-L-Phenylalanine:Oxygen 4,5-Oxidoreductase (Recyclizing) (EC 1.13.11.-, 1.13.11.29), encoded by mtv:RVBD_0781.
- 3,4-Dihydroxymandelaldehyde + NADH + H+ <=> 3,4-Dihydroxyphenylethyleneglycol + NAD in the cytosol. 3,4-Dihydroxyphenylglycolaldehyde Reductase (EC 1.1.1.1), encoded by gva:HMPREF0424_0254.

Subsystem: Tyrosine metabolism